diacylglycerol synthesis, chloroplast in Arabidopsis thaliana
Subsystem of Model Exported from COBRA Toolbox (emilpaulitz/PCM), a genome-scale metabolic model of Arabidopsis thaliana. It holds 4 reactions.

1. phosphatic acid phosphatase (PAP_h1), EC 3.1.3.4
   H2O, water [chloroplast] + [GP1001] PA(16:0/16:0) [chloroplastMembrane] -> Orthophosphate [chloroplast] + [GL0201] DG(16:0/16:0) [chloroplastMembrane]
   Evidence: PMID 17652095

2. phosphatic acid phosphatase (PAP_h2), EC 3.1.3.4
   H2O, water [chloroplast] + [GP1001] PA(18:1(9Z)/16:0), prokaryotic [chloroplastMembrane] -> Orthophosphate [chloroplast] + [GL0201] DG(18:1(9Z)/16:0), prokaryotic [chloroplastMembrane]
   Evidence: PMID 17652095

3. phosphatic acid phosphatase (PAP_h3), EC 3.1.3.4
   H2O, water [chloroplast] + [GP1001] PA(16:0/18:2(9Z,12Z)), eukaryotic [chloroplastMembrane] -> Orthophosphate [chloroplast] + [GL0201] DG(16:0/18:2(9Z,12Z)), eukaryotic [chloroplastMembrane]
   Evidence: PMID 17652095

4. phosphatic acid phosphatase (PAP_h4), EC 3.1.3.4
   H2O, water [chloroplast] + [GP1001] PA(18:2(9Z,12Z)/18:2(9Z,12Z)) [chloroplastMembrane] -> Orthophosphate [chloroplast] + [GL0201] DG(18:2(9Z,12Z)/18:2(9Z,12Z)) [chloroplastMembrane]
   Evidence: PMID 17652095